# Microbial metabolism in diverse environments - Stigmatella aurantiaca (part 2 of 2)
KEGG pathway sur01120
Organism: Stigmatella aurantiaca (Prokaryotes > Bacteria > Myxococcota > Stigmatella)
The steps and any description are KEGG's general ones. This genome's genes are matched to them by orthology.

Further reactions:
* D-Fructose 6-phosphate <=> D-Erythrose 4-phosphate. D-Fructose 6-phosphate + Orthophosphate <=> Acetyl phosphate + D-Erythrose 4-phosphate + H2O (R00761, EC 4.1.2.22). Catalysed by xylulose-5-phosphate/fructose-6-phosphate phosphoketolase: STAUR_8247.
* D-Fructose 6-phosphate <=> D-Fructose 1,6-bisphosphate. Diphosphate + D-Fructose 6-phosphate <=> Orthophosphate + D-Fructose 1,6-bisphosphate (R00764, EC 2.7.1.90). Catalysed by ATP-dependent phosphofructokinase / diphosphate-dependent phosphofructokinase: pfkA, STAUR_5137.
* D-Ribose 5-phosphate <=> 5-Phospho-alpha-D-ribose 1-diphosphate. ATP + D-Ribose 5-phosphate <=> AMP + 5-Phospho-alpha-D-ribose 1-diphosphate (R01049, EC 2.7.6.1). Catalysed by ribose-phosphate pyrophosphokinase: STAUR_5197, prs (STAUR_5845).
* L-Serine <=> O-Acetyl-L-serine. L-Serine + Acetyl-CoA <=> O-Acetyl-L-serine + CoA (R00586, EC 2.3.1.30). Catalysed by serine O-acetyltransferase: STAUR_2347, STAUR_3698.
* Hydrogen sulfide + O-Acetyl-L-serine <=> Acetate + L-Cysteine. O-Acetyl-L-serine + Hydrogen sulfide <=> L-Cysteine + Acetate (R00897, EC 2.5.1.47). Catalysed by cysteine synthase: STAUR_5285, STAUR_7012.
* L-Serine <=> 5,10-Methylenetetrahydromethanopterin. L-Serine + 5,6,7,8-Tetrahydromethanopterin <=> 5,10-Methylenetetrahydromethanopterin + Glycine + H2O (R09099, EC 2.1.2.1). Catalysed by glycine hydroxymethyltransferase: glyA.
* 2-Phospho-D-glycerate <=> 3-Phospho-D-glycerate (R01518, EC 5.4.2.12). Catalysed by 2,3-bisphosphoglycerate-independent phosphoglycerate mutase: gpmI (STAUR_1835).
* alpha-D-Glucose 6-phosphate <=> beta-D-Fructose 6-phosphate (R02740, EC 5.3.1.9). Catalysed by glucose-6-phosphate isomerase: pgi.
* Homogentisate <=> 4-Maleylacetoacetate. Homogentisate + Oxygen <=> 4-Maleylacetoacetate (R02519, EC 1.13.11.5). Catalysed by homogentisate 1,2-dioxygenase: hgo (STAUR_1463).
* 4-Maleylacetoacetate <=> 4-Fumarylacetoacetate (R03181, EC 5.2.1.2). Catalysed by maleylacetoacetate isomerase: maiA (STAUR_1461).
* 3,4-Dihydroxybenzoate <=> 3-Carboxy-cis,cis-muconate. 3,4-Dihydroxybenzoate + Oxygen <=> 3-Carboxy-cis,cis-muconate (R01631, EC 1.13.11.3). Catalysed by protocatechuate 3,4-dioxygenase, alpha subunit: pcaG (STAUR_1337); protocatechuate 3,4-dioxygenase, beta subunit: STAUR_1338.
* 4-Hydroxybenzoate <=> 3,4-Dihydroxybenzoate. 4-Hydroxybenzoate + Oxygen + NADPH + H+ <=> 3,4-Dihydroxybenzoate + NADP+ + H2O (R01298, EC 1.14.13.2). Catalysed by p-hydroxybenzoate 3-monooxygenase: pobA (STAUR_1333).
* 4-Hydroxybenzoate <=> 4-Hydroxybenzoyl-CoA. ATP + 4-Hydroxybenzoate + CoA <=> AMP + Diphosphate + 4-Hydroxybenzoyl-CoA (R01300, EC 6.2.1.27). Catalysed by 4-hydroxybenzoate-CoA ligase: STAUR_3224.
* Benzoyl-CoA <=> 2,3-Epoxy-2,3-dihydrobenzoyl-CoA. Benzoyl-CoA + NADPH + H+ + Oxygen <=> 2,3-Epoxy-2,3-dihydrobenzoyl-CoA + NADP+ + H2O (R09555, EC 1.14.13.208). Catalysed by benzoyl-CoA 2,3-epoxidase subunit B: boxB (STAUR_7626).
* Benzoate <=> Benzoyl-CoA. ATP + Benzoate + CoA <=> AMP + Diphosphate + Benzoyl-CoA (R01422, EC 6.2.1.25). Catalysed by 4-hydroxybenzoate-CoA ligase: STAUR_3224.
* S-(Hydroxymethyl)glutathione <=> S-Formylglutathione. S-(Hydroxymethyl)glutathione + NAD+ <=> S-Formylglutathione + NADH + H+ (R06983, EC 1.1.1.284). Catalysed by S-(hydroxymethyl)glutathione dehydrogenase / alcohol dehydrogenase: STAUR_5860.
* S-Formylglutathione <=> Formate. S-Formylglutathione + H2O <=> Formate + Glutathione (R00527, EC 3.1.2.12). Catalysed by S-formylglutathione hydrolase: STAUR_5859.
* 4-Cresol <=> 4-Hydroxybenzaldehyde. 4-Cresol + 4 Oxidized azurin + H2O <=> 4-Hydroxybenzaldehyde + 4 Reduced azurin + 4 H+ (R02675, EC 1.17.9.1). Catalysed by 4-cresol dehydrogenase (hydroxylating) flavoprotein subunit: STAUR_5202.
* D-Gluconic acid <=> 6-Phospho-D-gluconate. ATP + D-Gluconic acid <=> ADP + 6-Phospho-D-gluconate (R01737, EC 2.7.1.12). Catalysed by gluconokinase: idnK (STAUR_7783).
* D-Gluconic acid <=> 2-Keto-D-gluconic acid. D-Gluconic acid + FAD <=> 2-Keto-D-gluconic acid + FADH2 (R01741, EC 1.1.99.3). Catalysed by gluconate 2-dehydrogenase gamma chain: STAUR_2062.
* L-Aspartate 4-semialdehyde <=> (2S,4S)-4-Hydroxy-2,3,4,5-tetrahydrodipicolinate. L-Aspartate 4-semialdehyde + Pyruvate <=> (2S,4S)-4-Hydroxy-2,3,4,5-tetrahydrodipicolinate + H2O (R10147, EC 4.3.3.7). Catalysed by 4-hydroxy-tetrahydrodipicolinate synthase: STAUR_3111, dapA (STAUR_6597).
* L-2,4-Diaminobutanoate <=> 1,3-Diaminopropane. L-2,4-Diaminobutanoate <=> 1,3-Diaminopropane + CO2 (R07650, EC 4.1.1.86). Catalysed by L-2,4-diaminobutyrate decarboxylase: STAUR_1100.
* 3-Hydroxypimeloyl-CoA <=> 3-Oxopimeloyl-CoA. 3-Hydroxypimeloyl-CoA + NAD+ <=> 3-Oxopimeloyl-CoA + NADH + H+ (R05305, EC 1.1.1.35). Catalysed by 3-hydroxyacyl-CoA dehydrogenase / enoyl-CoA hydratase / 3-hydroxybutyryl-CoA epimerase: fadJ; 3-hydroxyacyl-CoA dehydrogenase: STAUR_5907.
* 3-Oxopimeloyl-CoA <=> Glutaryl-CoA. 3-Oxopimeloyl-CoA + CoA <=> Glutaryl-CoA + Acetyl-CoA (R05586, EC 2.3.1.16). Catalysed by acetyl-CoA acyltransferase: STAUR_5906, STAUR_6082.
* Xanthine <=> Urate. Xanthine + NAD+ + H2O <=> Urate + NADH + H+ (R02103, EC 1.17.1.4). Catalysed by xanthine dehydrogenase YagR molybdenum-binding subunit: yagR (STAUR_2066), STAUR_6655; xanthine dehydrogenase YagS FAD-binding subunit: STAUR_2067, STAUR_6654; xanthine dehydrogenase small subunit: STAUR_2355; xanthine dehydrogenase large subunit: STAUR_2356; xanthine dehydrogenase YagT iron-sulfur-binding subunit: STAUR_2068, STAUR_6653.
* 5-Hydroxyisourate <=> 5-Hydroxy-2-oxo-4-ureido-2,5-dihydro-1H-imidazole-5-carboxylate. 5-Hydroxyisourate + H2O <=> 5-Hydroxy-2-oxo-4-ureido-2,5-dihydro-1H-imidazole-5-carboxylate (R06601, EC 3.5.2.17). Catalysed by 5-hydroxyisourate hydrolase: STAUR_1035.
* 5-Hydroxy-2-oxo-4-ureido-2,5-dihydro-1H-imidazole-5-carboxylate <=> (S)-Allantoin. 5-Hydroxy-2-oxo-4-ureido-2,5-dihydro-1H-imidazole-5-carboxylate <=> (S)-Allantoin + CO2 (R06604, EC 4.1.1.97). Catalysed by 2-oxo-4-hydroxy-4-carboxy-5-ureidoimidazoline decarboxylase: STAUR_1036.
* (S)-Allantoin <=> Allantoate. (S)-Allantoin + H2O <=> Allantoate (R02425, EC 3.5.2.5). Catalysed by allantoinase: allB (STAUR_1038).
* Allantoate <=> (S)-Ureidoglycolate + Urea. Allantoate + H2O <=> (S)-Ureidoglycolate + Urea (R02422, EC 3.5.3.4). Catalysed by allantoicase: alc (STAUR_1037).
* Urea <=> HCO3- + Ammonia. Urea + 2 H2O <=> HCO3- + 2 Ammonia (R13420, EC 3.5.1.5). Catalysed by urease subunit alpha: ureC (STAUR_0527); urease subunit gamma/beta: ureA (STAUR_0528).
* Ammonia <=> L-Glutamine. ATP + L-Glutamate + Ammonia <=> ADP + Orthophosphate + L-Glutamine (R00253, EC 6.3.1.2). Catalysed by glutamine synthetase: glnA (STAUR_3846), STAUR_6310, STAUR_6830.
* Urate <=> 5-Hydroxyisourate. Urate + NADH + H+ + Oxygen <=> 5-Hydroxyisourate + NAD+ + H2O (R09514, EC 1.14.13.113). Catalysed by FAD-dependent urate hydroxylase: STAUR_1039.
* Acrylic acid <=> Acrylamide. Acrylic acid + Ammonia <=> Acrylamide + H2O (R05551, EC 3.5.1.4). Catalysed by amidase: STAUR_1660, STAUR_4161.
* Sulfate <=> Adenylyl sulfate. ADP + Sulfate <=> Orthophosphate + Adenylyl sulfate (R00530, EC 2.7.7.5). Catalysed by sulfate adenylyltransferase (ADP) / ATP adenylyltransferase: STAUR_6913.
* 3'-Phosphoadenylyl sulfate <=> Adenylyl sulfate. 3'-Phosphoadenylyl sulfate + H2O <=> Adenylyl sulfate + Orthophosphate (R00508, EC 3.1.3.7). Catalysed by 3'(2'), 5'-bisphosphate nucleotidase: cysQ (STAUR_7898).
* O-Succinyl-L-homoserine + Hydrogen sulfide <=> L-Homocysteine + Succinate (R01288, EC 2.5.1.48). Catalysed by cystathionine gamma-synthase: STAUR_2777.
* Hydrogen sulfide <=> Polysulfide. n Hydrogen sulfide + n Quinone <=> Polysulfide + n Hydroquinone (R10152, EC 1.8.5.4). Catalysed by sulfide:quinone oxidoreductase: STAUR_7499.
* Thiosulfate <=> Sulfite. Thiosulfate + Cyanide ion <=> Sulfite + Thiocyanate (R01931, EC 2.8.1.1). Catalysed by thiosulfate/3-mercaptopyruvate sulfurtransferase: STAUR_5528; thiosulfate sulfurtransferase: STAUR_0271.
* UDP-glucose <=> UDP-glucuronate. UDP-glucose + H2O + 2 NAD+ <=> UDP-glucuronate + 2 NADH + 2 H+ (R00286, EC 1.1.1.22). Catalysed by UDPglucose 6-dehydrogenase: STAUR_1601.
* O-Phospho-L-serine <=> L-Serine. O-Phospho-L-serine + H2O <=> L-Serine + Orthophosphate (R00582, EC 3.1.3.3). Catalysed by phosphoserine phosphatase: serB (STAUR_0166).
* Ethanol <=> Acetaldehyde. Ethanol + NADP+ <=> Acetaldehyde + NADPH + H+ (R00746, EC 1.1.1.2). Catalysed by alcohol dehydrogenase (NADP+): STAUR_0114, STAUR_2386.
* Ethanol <=> Acetaldehyde. Ethanol + NAD+ <=> Acetaldehyde + NADH + H+ (R00754, EC 1.1.1.1). Catalysed by S-(hydroxymethyl)glutathione dehydrogenase / alcohol dehydrogenase: STAUR_5860; alcohol dehydrogenase, propanol-preferring: STAUR_2126.
* D-Fructose 1-phosphate <=> Glycerone phosphate. D-Fructose 1-phosphate <=> Glycerone phosphate + D-Glyceraldehyde (R02568, EC 4.1.2.13). Catalysed by fructose-bisphosphate aldolase, class I: STAUR_3225, STAUR_4242, STAUR_6100.
* D-Glucose 1-phosphate <=> alpha-D-Glucose. D-Glucose 1-phosphate + H2O <=> alpha-D-Glucose + Orthophosphate (R00947, EC 3.1.3.10). Catalysed by glucose-1-phosphatase: STAUR_7101.
* beta-D-Glucose <=> beta-D-Glucose 6-phosphate. ATP + beta-D-Glucose <=> ADP + beta-D-Glucose 6-phosphate (R01600, EC 2.7.1.2). Catalysed by glucokinase: glkA (STAUR_0404), glcK (STAUR_7259).
* alpha-D-Glucose <=> alpha-D-Glucose 6-phosphate. ATP + alpha-D-Glucose <=> ADP + alpha-D-Glucose 6-phosphate (R01786, EC 2.7.1.2). Catalysed by glucokinase: glkA, glcK.
* D-Glucose 1-phosphate <=> alpha-D-Glucose 6-phosphate (R00959, EC 5.4.2.2). Catalysed by phosphoglucomutase: pgm (STAUR_2916); phosphomannomutase / phosphoglucomutase: algC (STAUR_7260).
* Butanoyl-CoA <=> Crotonoyl-CoA. Butanoyl-CoA + FAD <=> FADH2 + Crotonoyl-CoA (R01175, EC 1.3.8.1). Catalysed by butyryl-CoA dehydrogenase: STAUR_4348.
* myo-Inositol <=> 2,4,6/3,5-Pentahydroxycyclohexanone. myo-Inositol + NAD+ <=> 2,4,6/3,5-Pentahydroxycyclohexanone + NADH + H+ (R01183, EC 1.1.1.18). Catalysed by myo-inositol 2-dehydrogenase / D-chiro-inositol 1-dehydrogenase: STAUR_6929.
* 2,4,6/3,5-Pentahydroxycyclohexanone <=> 3D-3,5/4-Trihydroxycyclohexane-1,2-dione. 2,4,6/3,5-Pentahydroxycyclohexanone <=> 3D-3,5/4-Trihydroxycyclohexane-1,2-dione + H2O (R02782, EC 4.2.1.44). Catalysed by inosose dehydratase: STAUR_6931.
* 3D-3,5/4-Trihydroxycyclohexane-1,2-dione <=> 5-Deoxy-D-glucuronate. 3D-3,5/4-Trihydroxycyclohexane-1,2-dione + H2O <=> 5-Deoxy-D-glucuronate (R08603, EC 3.7.1.22). Catalysed by 3D-(3,5/4)-trihydroxycyclohexane-1,2-dione acylhydrolase (decyclizing): STAUR_6932.
* 5-Deoxy-D-glucuronate <=> 2-Deoxy-5-keto-D-gluconic acid (R08503, EC 5.3.1.30). Catalysed by 5-deoxy-glucuronate isomerase: STAUR_6933.
* Benzoyl phosphate <=> Benzoate. Benzoyl phosphate + H2O <=> Benzoate + Orthophosphate (R01421, EC 3.6.1.7). Catalysed by acylphosphatase: acyP (STAUR_6318).
* Cholesterol <=> Cholest-4-en-3-one. Cholesterol + Oxygen <=> Cholest-4-en-3-one + Hydrogen peroxide (R01459, EC 1.1.3.6). Catalysed by cholesterol oxidase: STAUR_5292, STAUR_5929, STAUR_6636.
* Pyridoxine <=> Pyridoxal. Pyridoxine + NADP+ <=> Pyridoxal + NADPH + H+ (R01708, EC 1.1.1.65). Catalysed by pyridoxine 4-dehydrogenase: STAUR_0018, STAUR_1552.
* Pyridoxamine <=> Pyridoxal. Pyridoxamine + H2O + Oxygen <=> Pyridoxal + Ammonia + Hydrogen peroxide (R01710, EC 1.4.3.5). Catalysed by pyridoxamine 5'-phosphate oxidase: pdxH (STAUR_1930).
* Pyridoxine <=> Pyridoxal. Pyridoxine + Oxygen <=> Pyridoxal + Hydrogen peroxide (R01711, EC 1.4.3.5). Catalysed by pyridoxamine 5'-phosphate oxidase: pdxH.
* L-Homoserine <=> O-Phospho-L-homoserine. ATP + L-Homoserine <=> ADP + O-Phospho-L-homoserine (R01771, EC 2.7.1.39). Catalysed by homoserine kinase type II: STAUR_3248.
* O-Phospho-L-homoserine <=> L-Threonine. O-Phospho-L-homoserine + H2O <=> L-Threonine + Orthophosphate (R01466, EC 4.2.3.1). Catalysed by threonine synthase: thrC (STAUR_3946), STAUR_6060.
* L-Threonine <=> Glycine. L-Threonine <=> Glycine + Acetaldehyde (R00751, EC 4.1.2.48). Catalysed by threonine aldolase: STAUR_2233.
* L-Homoserine <=> L-Aspartate 4-semialdehyde. L-Homoserine + NAD+ <=> L-Aspartate 4-semialdehyde + NADH + H+ (R01773, EC 1.1.1.3). Catalysed by homoserine dehydrogenase: STAUR_4601.
* L-Homoserine <=> L-Aspartate 4-semialdehyde. L-Homoserine + NADP+ <=> L-Aspartate 4-semialdehyde + NADPH + H+ (R01775, EC 1.1.1.3). Catalysed by homoserine dehydrogenase: STAUR_4601.
* L-Homoserine <=> O-Succinyl-L-homoserine. Succinyl-CoA + L-Homoserine <=> CoA + O-Succinyl-L-homoserine (R01777, EC 2.3.1.46). Catalysed by homoserine O-acetyltransferase/O-succinyltransferase: STAUR_7264.
* Androstenedione <=> Androsta-1,4-diene-3,17-dione. Androstenedione + Acceptor <=> Androsta-1,4-diene-3,17-dione + Reduced acceptor (R09884, EC 1.3.99.4). Catalysed by 3-oxosteroid 1-dehydrogenase: STAUR_1901.
* 3-Hydroxy-9,10-secoandrosta-1,3,5(10)-triene-9,17-dione <=> 3,4-Dihydroxy-9,10-secoandrosta-1,3,5(10)-triene-9,17-dione. 3-Hydroxy-9,10-secoandrosta-1,3,5(10)-triene-9,17-dione + Reduced FMN + Oxygen <=> 3,4-Dihydroxy-9,10-secoandrosta-1,3,5(10)-triene-9,17-dione + FMN + H2O (R09819, EC 1.14.14.12). Catalysed by 3-hydroxy-9,10-secoandrosta-1,3,5(10)-triene-9,17-dione monooxygenase: STAUR_5266.
* (S)-Lactate <=> Pyruvate. (S)-Lactate + NAD+ <=> Pyruvate + NADH + H+ (R00703, EC 1.1.1.27). Catalysed by L-lactate dehydrogenase: ldh (STAUR_5341).
* N-Succinyl-LL-2,6-diaminoheptanedioate <=> LL-2,6-Diaminoheptanedioate. N-Succinyl-LL-2,6-diaminoheptanedioate + H2O <=> Succinate + LL-2,6-Diaminoheptanedioate (R02734, EC 3.5.1.18). Catalysed by succinyl-diaminopimelate desuccinylase: STAUR_1106.
* LL-2,6-Diaminoheptanedioate <=> meso-2,6-Diaminoheptanedioate (R02735, EC 5.1.1.7). Catalysed by diaminopimelate epimerase: dapF (STAUR_5836).
* meso-2,6-Diaminoheptanedioate <=> L-Lysine. meso-2,6-Diaminoheptanedioate <=> L-Lysine + CO2 (R00451, EC 4.1.1.20). Catalysed by diaminopimelate decarboxylase: lysA (STAUR_6598).
* L-Fuculose 1-phosphate <=> (S)-Lactaldehyde + Glycerone phosphate. L-Fuculose 1-phosphate <=> Glycerone phosphate + (S)-Lactaldehyde (R02262, EC 4.1.2.17). Catalysed by L-fuculose-phosphate aldolase: fucA (STAUR_1304).
* D-Fructose <=> D-Fructose 1-phosphate. Protein N(pi)-phospho-L-histidine + D-Fructose <=> Protein histidine + D-Fructose 1-phosphate (R03232, EC 2.7.1.202). Catalysed by fructose PTS system EIIBC or EIIC component: STAUR_4531.
* 2-Carboxy-2,5-dihydro-5-oxofuran-2-acetate <=> 3-Carboxy-cis,cis-muconate (R03307, EC 5.5.1.2). Catalysed by 3-carboxy-cis,cis-muconate cycloisomerase: pcaB (STAUR_1336).
* 2-Carboxy-2,5-dihydro-5-oxofuran-2-acetate <=> 2-Oxo-2,3-dihydrofuran-5-acetate. 2-Carboxy-2,5-dihydro-5-oxofuran-2-acetate <=> 2-Oxo-2,3-dihydrofuran-5-acetate + CO2 (R03470, EC 4.1.1.44). Catalysed by 3-oxoadipate enol-lactonase / 4-carboxymuconolactone decarboxylase: pcaCD.
* D-Allose 6-phosphate <=> D-Allulose 6-phosphate (R09030, EC 5.3.1.6). Catalysed by ribose 5-phosphate isomerase B: rpiB.
* 3-Hydroxy-3-(4-methylpent-3-en-1-yl)glutaryl-CoA <=> 7-Methyl-3-oxo-6-octenoyl-CoA. 3-Hydroxy-3-(4-methylpent-3-en-1-yl)glutaryl-CoA <=> 7-Methyl-3-oxo-6-octenoyl-CoA + Acetate (R08090, EC 4.1.3.4). Catalysed by hydroxymethylglutaryl-CoA lyase: STAUR_4250.
* 7-Methyl-3-oxo-6-octenoyl-CoA <=> 5-Methylhex-4-enoyl-CoA + Acetyl-CoA. 7-Methyl-3-oxo-6-octenoyl-CoA + CoA <=> 5-Methylhex-4-enoyl-CoA + Acetyl-CoA (R08091, EC 2.3.1.16). Catalysed by acetyl-CoA acyltransferase: STAUR_5906, STAUR_6082.
* (2E)-5-Methylhexa-2,4-dienoyl-CoA <=> 3-Hydroxy-5-methylhex-4-enoyl-CoA. (2E)-5-Methylhexa-2,4-dienoyl-CoA + H2O <=> 3-Hydroxy-5-methylhex-4-enoyl-CoA (R08093, EC 4.2.1.17). Catalysed by 3-hydroxyacyl-CoA dehydrogenase / enoyl-CoA hydratase / 3-hydroxybutyryl-CoA epimerase: fadJ.
* 3-Hydroxy-5-methylhex-4-enoyl-CoA <=> 5-Methyl-3-oxo-4-hexenoyl-CoA. 3-Hydroxy-5-methylhex-4-enoyl-CoA + NAD+ <=> 5-Methyl-3-oxo-4-hexenoyl-CoA + NADH + H+ (R08094, EC 1.1.1.35). Catalysed by 3-hydroxyacyl-CoA dehydrogenase / enoyl-CoA hydratase / 3-hydroxybutyryl-CoA epimerase: fadJ.
* 5-Methyl-3-oxo-4-hexenoyl-CoA <=> 3-Methylcrotonyl-CoA. 5-Methyl-3-oxo-4-hexenoyl-CoA + CoA <=> 3-Methylcrotonyl-CoA + Acetyl-CoA (R08095, EC 2.3.1.16). Catalysed by acetyl-CoA acyltransferase: STAUR_5906, STAUR_6082.
* O-Phospho-L-serine <=> 3-Phosphonooxypyruvate. O-Phospho-L-serine + 2-Oxoglutarate <=> 3-Phosphonooxypyruvate + L-Glutamate (R04173, EC 2.6.1.52). Catalysed by phosphoserine aminotransferase: serC (STAUR_5720).
* 2,3,4,5-Tetrahydrodipicolinate <=> (2S,4S)-4-Hydroxy-2,3,4,5-tetrahydrodipicolinate. 2,3,4,5-Tetrahydrodipicolinate + NAD+ + H2O <=> (2S,4S)-4-Hydroxy-2,3,4,5-tetrahydrodipicolinate + NADH + H+ (R04198, EC 1.17.1.8). Catalysed by 4-hydroxy-tetrahydrodipicolinate reductase: STAUR_6596.
* 2,3,4,5-Tetrahydrodipicolinate <=> (2S,4S)-4-Hydroxy-2,3,4,5-tetrahydrodipicolinate. 2,3,4,5-Tetrahydrodipicolinate + NADP+ + H2O <=> (2S,4S)-4-Hydroxy-2,3,4,5-tetrahydrodipicolinate + NADPH + H+ (R04199, EC 1.17.1.8). Catalysed by 4-hydroxy-tetrahydrodipicolinate reductase: STAUR_6596.
* 2,3,4,5-Tetrahydrodipicolinate <=> N-Succinyl-2-L-amino-6-oxoheptanedioate. Succinyl-CoA + 2,3,4,5-Tetrahydrodipicolinate + H2O <=> CoA + N-Succinyl-2-L-amino-6-oxoheptanedioate (R04365, EC 2.3.1.117). Catalysed by 2,3,4,5-tetrahydropyridine-2,6-dicarboxylate N-succinyltransferase: STAUR_1103.
* N-Succinyl-LL-2,6-diaminoheptanedioate <=> N-Succinyl-2-L-amino-6-oxoheptanedioate. N-Succinyl-LL-2,6-diaminoheptanedioate + 2-Oxoglutarate <=> N-Succinyl-2-L-amino-6-oxoheptanedioate + L-Glutamate (R04475, EC 2.6.1.17). Catalysed by acetylornithine/N-succinyldiaminopimelate aminotransferase: STAUR_2762, argD (STAUR_5078); N-succinyldiaminopimelate aminotransferase: STAUR_4248.
* Chloroacetaldehyde <=> Chloroacetic acid. Chloroacetaldehyde + NAD+ + H2O <=> Chloroacetic acid + NADH + H+ (R05286, EC 1.2.1.3). Catalysed by aldehyde dehydrogenase (NAD+): STAUR_7780, STAUR_7781.
* trans-3-Chloro-2-propene-1-ol <=> trans-3-Chloroallyl aldehyde. trans-3-Chloro-2-propene-1-ol + NAD+ <=> trans-3-Chloroallyl aldehyde + NADH + H+ (R05233, EC 1.1.1.1). Catalysed by S-(hydroxymethyl)glutathione dehydrogenase / alcohol dehydrogenase: STAUR_5860; alcohol dehydrogenase, propanol-preferring: STAUR_2126.
* trans-3-Chloroallyl aldehyde <=> trans-3-Chloroacrylic acid. trans-3-Chloroallyl aldehyde + H2O <=> trans-3-Chloroacrylic acid + 2 H+ (R05237, EC 1.2.1.3). Catalysed by aldehyde dehydrogenase (NAD+): STAUR_7780, STAUR_7781.
* cis-3-Chloro-2-propene-1-ol <=> cis-3-Chloroallyl aldehyde. cis-3-Chloro-2-propene-1-ol + NAD+ <=> cis-3-Chloroallyl aldehyde + NADH + H+ (R05234, EC 1.1.1.1). Catalysed by S-(hydroxymethyl)glutathione dehydrogenase / alcohol dehydrogenase: STAUR_5860; alcohol dehydrogenase, propanol-preferring: STAUR_2126.
* cis-3-Chloroallyl aldehyde <=> cis-3-Chloroacrylic acid. cis-3-Chloroallyl aldehyde + H2O <=> cis-3-Chloroacrylic acid + 2 H+ (R05238, EC 1.2.1.3). Catalysed by aldehyde dehydrogenase (NAD+): STAUR_7780, STAUR_7781.
* Hydroxylaminobenzene <=> 2-Aminophenol. 2-Aminophenol <=> Hydroxylaminobenzene (R05383, EC 5.4.4.1). Catalysed by (hydroxyamino)benzene mutase: STAUR_6960.
* Benzoylacetyl-CoA <=> Benzoyl-CoA. Benzoylacetyl-CoA + CoA <=> Benzoyl-CoA + Acetyl-CoA (R05506, EC 2.3.1.16). Catalysed by acetyl-CoA acyltransferase: STAUR_5906, STAUR_6082.
* 3-(3-Hydroxyphenyl)propanoic acid <=> 3-(2,3-Dihydroxyphenyl)propanoate. 3-(3-Hydroxyphenyl)propanoic acid + Oxygen + NADH + H+ <=> 3-(2,3-Dihydroxyphenyl)propanoate + H2O + NAD+ (R06786, EC 1.14.13.127). Catalysed by 3-(3-hydroxy-phenyl)propionate hydroxylase: STAUR_0075.
* Phenylpropanoate <=> cis-3-(Carboxy-ethyl)-3,5-cyclo-hexadiene-1,2-diol. Phenylpropanoate + Oxygen + NADH + H+ <=> cis-3-(Carboxy-ethyl)-3,5-cyclo-hexadiene-1,2-diol + NAD+ (R06782, EC 1.14.12.19). Catalysed by 3-phenylpropionate/trans-cinnamate dioxygenase ferredoxin component: STAUR_3513.
* Ferulate <=> Feruloyl-CoA. Ferulate + CoA + ATP <=> Feruloyl-CoA + Products of ATP breakdown (R05744, EC 6.2.1.34). Catalysed by trans-feruloyl-CoA synthase: STAUR_0280.
* N-Cyclohexylformamide <=> Cyclohexyl isocyanide. N-Cyclohexylformamide <=> Cyclohexyl isocyanide + H2O (R05771, EC 4.2.1.103). Catalysed by cyclohexyl-isocyanide hydratase: STAUR_6011.
* 1-Hydroxymethylnaphthalene <=> 1-Naphthaldehyde. 1-Hydroxymethylnaphthalene + NAD+ <=> 1-Naphthaldehyde + NADH + H+ (R06917, EC 1.1.1.1). Catalysed by S-(hydroxymethyl)glutathione dehydrogenase / alcohol dehydrogenase: STAUR_5860; alcohol dehydrogenase, propanol-preferring: STAUR_2126.
* (2-Naphthyl)methanol <=> 2-Naphthaldehyde. (2-Naphthyl)methanol + NAD+ <=> 2-Naphthaldehyde + NADH + H+ (R06927, EC 1.1.1.1). Catalysed by S-(hydroxymethyl)glutathione dehydrogenase / alcohol dehydrogenase: STAUR_5860; alcohol dehydrogenase, propanol-preferring: STAUR_2126.
* 2-Phenylacetamide <=> Phenylacetic acid. 2-Phenylacetamide + H2O <=> Phenylacetic acid + Ammonia (R02540, EC 3.5.1.4). Catalysed by amidase: STAUR_1660, STAUR_4161.
* Benzamide <=> Benzoate. Benzamide + H2O <=> Benzoate + Ammonia (R05590, EC 3.5.1.4). Catalysed by amidase: STAUR_1660, STAUR_4161.
* Trinitrotoluene <=> 4-Hydroxylamino-2,6-dinitrotoluene. Trinitrotoluene + 2 NADPH + 2 H+ <=> 4-Hydroxylamino-2,6-dinitrotoluene + 2 NADP+ + H2O (R08014, EC 1.-.-.-). Catalysed by N-ethylmaleimide reductase: STAUR_1488.
* Trinitrotoluene <=> 4-Hydroxylamino-2,6-dinitrotoluene. Trinitrotoluene + 2 NADH + 2 H+ <=> 4-Hydroxylamino-2,6-dinitrotoluene + 2 NAD+ + H2O (R08017, EC 1.-.-.-). Catalysed by N-ethylmaleimide reductase: STAUR_1488.
* Trinitrotoluene <=> 2-Hydroxylamino-4,6-dinitrotoluene. Trinitrotoluene + 2 NADH + 2 H+ <=> 2-Hydroxylamino-4,6-dinitrotoluene + 2 NAD+ + H2O (R08042, EC 1.-.-.-). Catalysed by N-ethylmaleimide reductase: STAUR_1488.
* Links (R)-(+)-Citronellal and Citronellate. (R)-(+)-Citronellal + NAD+ + H2O <=> Citronellate + NADH + H+ (R08087, EC 1.2.1.-). Catalysed by citronellol/citronellal dehydrogenase: STAUR_1742; citronellol/citronellal dehydrogenase: STAUR_7161.
* Citronellyl-CoA <=> Geranoyl-CoA. Citronellyl-CoA + Acceptor <=> Geranoyl-CoA + Reduced acceptor (R08089, EC 1.3.99.-). Catalysed by citronellyl-CoA dehydrogenase: STAUR_5141.
* Links (S)-(-)-Citronellal and Citronellate. (S)-(-)-Citronellal + NAD+ + H2O <=> Citronellate + NADH + H+ (R08096, EC 1.2.1.-). Catalysed by citronellol/citronellal dehydrogenase: STAUR_1742; citronellol/citronellal dehydrogenase: STAUR_7161.
* 1D-chiro-Inositol <=> 1-Keto-D-chiro-inositol. 1D-chiro-Inositol + NAD+ <=> 1-Keto-D-chiro-inositol + NADH + H+ (R09951, EC 1.1.1.369). Catalysed by myo-inositol 2-dehydrogenase / D-chiro-inositol 1-dehydrogenase: STAUR_6929.
* Links beta-Citronellol and (R)-(+)-Citronellal. beta-Citronellol + NAD+ <=> (R)-(+)-Citronellal + NADH + H+ (R10125, EC 1.1.1.-). Catalysed by citronellol/citronellal dehydrogenase: STAUR_1742; citronellol/citronellal dehydrogenase: STAUR_7161.
* Links (-)-Citronellol and (S)-(-)-Citronellal. (-)-Citronellol + NAD+ <=> (S)-(-)-Citronellal + NADH + H+ (R10126, EC 1.1.1.-). Catalysed by citronellol/citronellal dehydrogenase: STAUR_1742; citronellol/citronellal dehydrogenase: STAUR_7161.
* 2,4-Dimethylphenol <=> 4-Hydroxy-3-methylbenzaldehyde. 2,4-Dimethylphenol + 4 Oxidized azurin + H2O <=> 4-Hydroxy-3-methylbenzaldehyde + 4 Reduced azurin + 4 H+ (R11194, EC 1.17.9.1). Catalysed by 4-cresol dehydrogenase (hydroxylating) flavoprotein subunit: STAUR_5202.
* 3,24-Dioxocholest-4-en-26-oyl-CoA <=> 3-Oxochol-4-en-24-oyl-CoA. 3,24-Dioxocholest-4-en-26-oyl-CoA + CoA <=> 3-Oxochol-4-en-24-oyl-CoA + Propanoyl-CoA (R13467, EC 2.3.1.16). Catalysed by acetyl-CoA acyltransferase: STAUR_5906, STAUR_6082.
* 3,22-Dioxochol-4-en-24-oyl-CoA <=> 3-Oxopregnene-20-carboxyl-CoA. 3,22-Dioxochol-4-en-24-oyl-CoA + CoA <=> 3-Oxopregnene-20-carboxyl-CoA + Acetyl-CoA (R13471, EC 2.3.1.16). Catalysed by acetyl-CoA acyltransferase: STAUR_5906, STAUR_6082.
* 3-[(3aS,4S,5R,7aS)-5-Hydroxy-7a-methyl-1-oxooctahydro-1H-inden-4-yl]-3-oxopropanoyl-CoA <=> (3aS,4S,5R,7aS)-5-Hydroxy-7a-methyl-1-oxooctahydro-1H-indene-4-carboxyl-CoA + Acetyl-CoA. 3-[(3aS,4S,5R,7aS)-5-Hydroxy-7a-methyl-1-oxooctahydro-1H-inden-4-yl]-3-oxopropanoyl-CoA + CoA <=> (3aS,4S,5R,7aS)-5-Hydroxy-7a-methyl-1-oxooctahydro-1H-indene-4-carboxyl-CoA + Acetyl-CoA (R13479, EC 2.3.1.16). Catalysed by acetyl-CoA acyltransferase: STAUR_5906, STAUR_6082.
* 9-Carboxy-6-methyl-3,7-dioxononanoyl-CoA <=> 7-Carboxy-4-methyl-5-oxoheptanoyl-CoA. 9-Carboxy-6-methyl-3,7-dioxononanoyl-CoA + CoA <=> 7-Carboxy-4-methyl-5-oxoheptanoyl-CoA + Acetyl-CoA (R13483, EC 2.3.1.16). Catalysed by acetyl-CoA acyltransferase: STAUR_5906, STAUR_6082.

Other genes on the map:
* STAUR_5147: alpha-methylacyl-CoA racemase [K01796; EC 5.1.99.4]
* STAUR_5818: 2Fe-2S cluster assembly ferredoxin [K04755]
* gcd (STAUR_0105): Glucose 1-dehydrogenase [K22969; EC 1.1.1.47]

Modules complete in this genome:
* Pentose phosphate pathway (Pentose phosphate cycle) (M00004)
* Pentose phosphate pathway, oxidative phase, glucose-6P => ribulose-5P (M00006)
* Pentose phosphate pathway, non-oxidative phase, fructose-6P => ribose-5P (M00007)
* Assimilatory sulfate reduction, sulfate => H2S (M00176)
* CAM (Crassulacean acid metabolism), dark (M00168)

Related pathways:
* Glycolysis / Gluconeogenesis; Citrate cycle (TCA cycle); Pentose phosphate pathway; Fructose and mannose metabolism; Ascorbate and aldarate metabolism; Purine metabolism; Glycine, serine and threonine metabolism; Lysine biosynthesis; Lysine degradation; Tyrosine metabolism; Phenylalanine metabolism; Chlorocyclohexane and chlorobenzene degradation; Benzoate degradation; Fluorobenzoate degradation; Inositol phosphate metabolism; Pyruvate metabolism; Xylene degradation; Toluene degradation; Chloroalkane and chloroalkene degradation; Naphthalene degradation; Aminobenzoate degradation; Glyoxylate and dicarboxylate metabolism; Nitrotoluene degradation; Styrene degradation; Methane metabolism; Carbon fixation by Calvin cycle; Other carbon fixation pathways; Vitamin B6 metabolism; Nicotinate and nicotinamide metabolism; Atrazine degradation; Pinene, camphor and geraniol degradation; Nitrogen metabolism; Sulfur metabolism; Caprolactam degradation; Steroid degradation
